# Degradation of aromatic compounds - Desulfuromonas soudanensis
KEGG pathway des01220
Organism: Desulfuromonas soudanensis (Prokaryotes > Bacteria > Thermodesulfobacteriota > Desulfuromonas)
The steps and any description are KEGG's general ones. This genome's genes are matched to them by orthology.
Class: Pathway map

Microorganisms are known to be capable of degrading diverse chemical substances including man-made chemicals in the environment that are mostly aromatic compounds. This diagram illustrates combination patterns of reaction modules for biodegradation of aromatic compounds, consisting of three main types of ring dihydroxylation modules, followed by meta- or ortho-cleavage modules, together with an optional preprocessing module for converting methyl group to carboxyl group on the aromatic ring.

Reactions:
* Catechol => 2-Hydroxymuconate semialdehyde. Catechol + Oxygen <=> 2-Hydroxymuconate semialdehyde (R00816, EC 1.13.11.2). Catalysed by catechol 2,3-dioxygenase: DSOUD_3121.
* 2-Hydroxymuconate <=> gamma-Oxalocrotonate (R03966, EC 5.3.2.6). Catalysed by 4-oxalocrotonate tautomerase: DSOUD_1426, DSOUD_1525, DSOUD_3303.
* 4-Methylcatechol => 2-Hydroxy-5-methyl-cis,cis-muconic semialdehyde. 4-Methylcatechol + Oxygen <=> 2-Hydroxy-5-methyl-cis,cis-muconic semialdehyde (R05295, EC 1.13.11.2). Catalysed by catechol 2,3-dioxygenase: DSOUD_3121.
* 2-Hydroxy-5-methyl-cis,cis-muconate <=> 2-Oxo-5-methyl-cis-muconate (R05389, EC 5.3.2.6). Catalysed by 4-oxalocrotonate tautomerase: DSOUD_1426, DSOUD_1525, DSOUD_3303.
* 2,3-Dihydroxytoluene => 2-Hydroxy-6-keto-2,4-heptadienoate. 2,3-Dihydroxytoluene + Oxygen <=> 2-Hydroxy-6-keto-2,4-heptadienoate (R04089, EC 1.13.11.2). Catalysed by catechol 2,3-dioxygenase: DSOUD_3121.
* Phenol => 4-Hydroxybenzoate. 4-Hydroxybenzoate <=> Phenol + CO2 (R01238, EC 4.1.1.61). Catalysed by flavin prenyltransferase: DSOUD_0277.
* 3-Vinylcatechol => 2-Hydroxy-6-oxoocta-2,4,7-trienoate. 3-Vinylcatechol + Oxygen <=> 2-Hydroxy-6-oxoocta-2,4,7-trienoate (R05404, EC 1.13.11.2). Catalysed by catechol 2,3-dioxygenase: DSOUD_3121.
* 1-Hydroxymethylnaphthalene => 1-Naphthaldehyde. 1-Hydroxymethylnaphthalene + NAD+ <=> 1-Naphthaldehyde + NADH + H+ (R06917, EC 1.1.1.1). Catalysed by alcohol dehydrogenase: DSOUD_1075.
* (2-Naphthyl)methanol => 2-Naphthaldehyde. (2-Naphthyl)methanol + NAD+ <=> 2-Naphthaldehyde + NADH + H+ (R06927, EC 1.1.1.1). Catalysed by alcohol dehydrogenase: DSOUD_1075.
